Generic genome-scale metabolic model of Homo sapiens (QuantitativeBiology/ai-hackathon-humangem): Peptide metabolism
Organism: Homo sapiens
251 reactions and 6 genes.

1. Hydrolysis of Alanylalanine (MAR06861), EC 3.4.13.18
   H2O + D-alanyl-D-alanine → 2 alanine  (cytosol)
   Genes: CNDP2
   Evidence: PMID 6993048, 4652039, 4919261, 20178671, 12473676

2. Hydrolysis of Glycylycine (MAR06898), EC 3.4.13.-
   H2O + Glycyl-Glycine → 2 glycine  (cytosol)
   Genes: CNDP2 or CNDP1
   Evidence: PMID 6993048, 4652039, 4919261, 20178671, 12473676

3. Hydrolysis of Glycylsarcosine (MAR06915), EC 3.4.14.9
   H2O + Glycylsarcosine → glycine + sarcosine  (cytosol)
   Genes: TPP1
   Evidence: PMID 6746633, 4778946, 7171621, 3293467

4. Hydrolysis of Leucylleucine (MAR07149), EC 3.4.11.-
   H2O + Leucylleucine → 2 leucine  (cytosol)
   Genes: LAP3
   Evidence: PMID 1908238, 1931152

5. Hydrolysis of Glycylproline (MAR07193), EC 3.4.13.9
   H2O + L-Prolinylglycine → glycine + proline  (cytosol)
   Genes: PEPD
   Evidence: PMID 15552267

6. Hydrolysis of Leucylglycine (MAR08979)
   H2O + Leucyl-Glycine → glycine + leucine  (cytosol)
   Note: most probable reaction. added during gap filling.

7. Hydrolysis of AlaArgCys (MAR10981)
   2 H2O + Alanyl-Arginyl-Cysteine → alanine + arginine + cysteine  (cytosol)

8. Hydrolysis of ArgAlaAla (MAR10987)
   arginine + D-alanyl-D-alanine → H2O + Arginyl-Alanyl-Alanine  (cytosol)

9. Hydrolysis of ArgGlyGly (MAR10997)
   arginine + Glycyl-Glycine → H2O + Arginyl-Glycyl-Glycine  (cytosol)

10. Hydrolysis of AlaArgGly (MAR10982)
   2 H2O + Alanyl-Arginyl-Glycine → alanine + arginine + glycine  (cytosol)

11. Hydrolysis of AlaAsnLeu (MAR10983)
   2 H2O + Alanyl-Asparaginyl-Leucine → alanine + asparagine + leucine  (cytosol)

12. Hydrolysis of AlaGlyLys (MAR10984)
   2 H2O + Alanyl-Glycyl-Lysine → alanine + glycine + lysine  (cytosol)

13. Hydrolysis of AlaHisAla (MAR10985)
   2 H2O + Alanyl-Histidyl-Alanine → 2 alanine + histidine  (cytosol)

14. Hydrolysis of AlaLysThr (MAR10986)
   2 H2O + Alanyl-Lysine-Threonine → alanine + lysine + threonine  (cytosol)

15. Hydrolysis of ArgAlaPhe (MAR10988)
   2 H2O + Arginyl-Alanine-Phenylalanine → alanine + arginine + phenylalanine  (cytosol)

16. Hydrolysis of ArgAlaThr (MAR10989)
   2 H2O + Arginyl-Alanyl-Threonine → alanine + arginine + threonine  (cytosol)

17. Hydrolysis of ArgArg (MAR10990)
   H2O + Arginyl-Arginine → 2 arginine  (cytosol)

18. Hydrolysis of ArgArgLys (MAR10991)
   2 H2O + Arginyl-Arginyl-Lysine → 2 arginine + lysine  (cytosol)

19. Hydrolysis of ArgArgMet (MAR10992)
   2 H2O + Arginyl-Arginyl-Metheonine → 2 arginine + methionine  (cytosol)

20. Hydrolysis of ArgCysGly (MAR10993)
   2 H2O + Arginyl-Cystinyl-Glycine → arginine + cysteine + glycine  (cytosol)

21. Hydrolysis of ArgCysSer (MAR10994)
   2 H2O + Arginyl-Cystinyl-Serine → arginine + cysteine + serine  (cytosol)

22. Hydrolysis of ArgGluGlu (MAR10995)
   2 H2O + Arginyl-Glutamyl-Glutamate → arginine + 2 glutamate  (cytosol)

23. Hydrolysis of ArgGluPro (MAR10996)
   2 H2O + Arginyl-Glutamyl-Proline → arginine + glutamate + proline  (cytosol)

24. Hydrolysis of ArgHisThr (MAR10998)
   2 H2O + Arginyl-Histidyl-Threonine → arginine + histidine + threonine  (cytosol)

25. Hydrolysis of ArgLeuPhe (MAR10999)
   2 H2O + Arginyl-Leucyl-Phenylalanine → arginine + leucine + phenylalanine  (cytosol)

26. Hydrolysis of ArgLysAsp (MAR11000)
   2 H2O + Arginyl-Lysyl-Aspartate → arginine + aspartate + lysine  (cytosol)

27. Hydrolysis of ArgPheArg (MAR11001)
   2 H2O + Arginyl-Phenylalanine-Arginine → 2 arginine + phenylalanine  (cytosol)

28. Hydrolysis of ArgProMet (MAR11002)
   2 H2O + Arginyl-Prolyl-Methionine → arginine + methionine + proline  (cytosol)

29. Hydrolysis of ArgProThr (MAR11003)
   2 H2O + Arginyl-Prolyl-Threonine → arginine + proline + threonine  (cytosol)

30. Hydrolysis of ArgSerSer (MAR11004)
   2 H2O + Arginyl-Seryl-Serine → arginine + 2 serine  (cytosol)

31. Hydrolysis of ArgTyrVal (MAR11005)
   2 H2O + Arginyl-Tyrosyl-Valine → arginine + tyrosine + valine  (cytosol)

32. Hydrolysis of ArgValCys (MAR11006)
   2 H2O + Arginyl-Valyl-Cysteine → arginine + cysteine + valine  (cytosol)

33. Hydrolysis of ArgValTrp (MAR11007)
   2 H2O + Arginyl-Valyl-Tryptophan → arginine + tryptophan + valine  (cytosol)

34. Hydrolysis of TrpGlyLeu (MAR11177)
   tryptophan + Glycylleucine → H2O + Tryptophanyl-Glycyl-Leucine  (cytosol)

35. Hydrolysis of TrpGlyPhe (MAR11178)
   tryptophan + Glycyl-Phenylalanine → H2O + Tryptophanyl-Glycyl-Phenylalanine  (cytosol)

36. Hydrolysis of TrpProGly (MAR11188)
   tryptophan + L-Prolinylglycine → H2O + Tryptophanyl-Prolyl-Glycine  (cytosol)

37. Hydrolysis of AsnAsnArg (MAR11008)
   2 H2O + Asparaginyl-Asparaginyl-Arginine → arginine + 2 asparagine  (cytosol)

38. Hydrolysis of AsnCysCys (MAR11009)
   2 H2O + Asparaginyl-Cysteinyl-Cysteine → asparagine + 2 cysteine  (cytosol)

39. Hydrolysis of AsnMetPro (MAR11010)
   2 H2O + Asparaginyl-Methionyl-Proline → asparagine + methionine + proline  (cytosol)

40. Hydrolysis of AsnPheAsp (MAR11011)
   2 H2O + Asparaginyl-Phenylalanyl-Aspartate → asparagine + aspartate + phenylalanine  (cytosol)

41. Hydrolysis of AsnPheCys (MAR11012)
   2 H2O + Asparaginyl-Phenylalanyl-Cysteine → asparagine + cysteine + phenylalanine  (cytosol)

42. Hydrolysis of AsnTyrGly (MAR11013)
   2 H2O + Asparaginyl-Tyrosyl-Glycine → asparagine + glycine + tyrosine  (cytosol)

43. Hydrolysis of AsnTyrPhe (MAR11014)
   2 H2O + Asparaginyl-Tyrosyl-Phenylalanine → asparagine + phenylalanine + tyrosine  (cytosol)

44. Hydrolysis of AsnTyrThr (MAR11015)
   2 H2O + Asparaginyl-Tyrosyl-Threonine → asparagine + threonine + tyrosine  (cytosol)

45. Hydrolysis of AspAlaArg (MAR11016)
   2 H2O + Aspartyl-Alanyl-Arginine → alanine + arginine + aspartate  (cytosol)

46. Hydrolysis of AspAsnGlu (MAR11017)
   2 H2O + Aspartyl-Asparaginyl-Glutamate → asparagine + aspartate + glutamate  (cytosol)

47. Hydrolysis of AspGlu (MAR11018)
   H2O + Aspartyl-Glutamate → aspartate + glutamate  (cytosol)

48. Hydrolysis of AspGluPro (MAR11019)
   2 H2O + Aspartyl-Glutamyl-Proline → aspartate + glutamate + proline  (cytosol)

49. Hydrolysis of AspGluTrp (MAR11020)
   2 H2O + Aspartyl-Glutamyl-Tryptophan → aspartate + glutamate + tryptophan  (cytosol)

50. Hydrolysis of AspHisCys (MAR11021)
   2 H2O + Aspartyl-Histidyl-Cysteine → aspartate + cysteine + histidine  (cytosol)

51. Hydrolysis of AspHisPro (MAR11022)
   2 H2O + Aspartyl-Histidyl-Proline → aspartate + histidine + proline  (cytosol)

52. Hydrolysis of AspLysGlu (MAR11023)
   2 H2O + Aspartyl-Lysyl-Glutamate → aspartate + glutamate + lysine  (cytosol)

53. Hydrolysis of AspLysHis (MAR11024)
   2 H2O + Aspartyl-Lysyl-Histidine → aspartate + histidine + lysine  (cytosol)

54. Hydrolysis of AspMetAsp (MAR11025)
   2 H2O + Aspartyl-Methionyl-Aspartate → 2 aspartate + methionine  (cytosol)

55. Hydrolysis of AspProLys (MAR11026)
   2 H2O + Aspartyl-Prolyl-Lysine → aspartate + lysine + proline  (cytosol)

56. Hydrolysis of AspValAsn (MAR11027)
   2 H2O + Aspartyl-Valyl-Asparagine → asparagine + aspartate + valine  (cytosol)

57. Hydrolysis of CysAsnMet (MAR11028)
   2 H2O + Cystyl-Asparaginyl-Methionine → asparagine + cysteine + methionine  (cytosol)

58. Hydrolysis of CysAspPhe (MAR11029)
   2 H2O + Cystyl-Aspartyl-Phenylalanine → aspartate + cysteine + phenylalanine  (cytosol)

59. Hydrolysis of CysCys (MAR11030)
   H2O + Cystyl-Cysteine → 2 cysteine  (cytosol)

60. Hydrolysis of CysGlnMet (MAR11031)
   2 H2O + Cystyl-Glutaminyl-Methionine → cysteine + glutamine + methionine  (cytosol)

61. Hydrolysis of CysGluHis (MAR11032)
   2 H2O + Cystyl-Glutamyl-Histidine → cysteine + glutamate + histidine  (cytosol)

62. Hydrolysis of CysGluTrp (MAR11033)
   2 H2O + Cystyl-Glutamyl-Tryptophan → cysteine + glutamate + tryptophan  (cytosol)

63. Hydrolysis of CysLeuThr (MAR11034)
   2 H2O + Cystyl-Leucyl-Threonine → cysteine + leucine + threonine  (cytosol)

64. Hydrolysis of CysSerMet (MAR11035)
   2 H2O + Cystyl-Seryl-Methionine → cysteine + methionine + serine  (cytosol)

65. Hydrolysis of CysTyrAsn (MAR11036)
   2 H2O + Cystyl-Tyrosyl-Asparagine → asparagine + cysteine + tyrosine  (cytosol)

66. Hydrolysis of GlnAsnGln (MAR11037)
   2 H2O + Glutaminyl-Asparaginyl-Glutamine → asparagine + 2 glutamine  (cytosol)

67. Hydrolysis of GlnHisHis (MAR11038)
   2 H2O + Glutaminyl-Histidyl-Histidine → glutamine + 2 histidine  (cytosol)

68. Hydrolysis of GlnHisLys (MAR11039)
   2 H2O + Glutaminyl-Histidyl-Lysine → glutamine + histidine + lysine  (cytosol)

69. Hydrolysis of GlnLysLys (MAR11040)
   2 H2O + Glutaminyl-Lysyl-Lysine → glutamine + 2 lysine  (cytosol)

70. Hydrolysis of GlnLysTrp (MAR11041)
   2 H2O + Glutaminyl-Lysyl-Tryptophan → glutamine + lysine + tryptophan  (cytosol)

71. Hydrolysis of GlnProGlu (MAR11042)
   2 H2O + Glutaminyl-Prolyl-Glutamate → glutamate + glutamine + proline  (cytosol)

72. Hydrolysis of GlnTrpGlu (MAR11043)
   2 H2O + Glutaminyl-Tryptophanyl-Glutamate → glutamate + glutamine + tryptophan  (cytosol)

73. Hydrolysis of GlnTyrLeu (MAR11044)
   2 H2O + Glutaminyl-Tyrosyl-Leucine → glutamine + leucine + tyrosine  (cytosol)

74. Hydrolysis of GluArgLeu (MAR11045)
   2 H2O + Glutamyl-Arginyl-Leucine → arginine + glutamate + leucine  (cytosol)

75. Hydrolysis of GluAsnLeu (MAR11046)
   2 H2O + Glutamyl-Asparaginyl-Leucine → asparagine + glutamate + leucine  (cytosol)

76. Hydrolysis of GluGlu (MAR11047)
   H2O + Glutamyl-Glutamate → 2 glutamate  (cytosol)

77. Hydrolysis of GluIleLys (MAR11048)
   2 H2O + Glutamyl-Isoleucyl-Lysine → glutamate + isoleucine + lysine  (cytosol)

78. Hydrolysis of GluLeu (MAR11049)
   H2O + Glutamyl-Leucine → glutamate + leucine  (cytosol)

79. Hydrolysis of GluMet (MAR11050)
   H2O + Glutamyl-Methionine → glutamate + methionine  (cytosol)

80. Hydrolysis of GluMetHis (MAR11051)
   2 H2O + Glutamyl-Methioninyl-Histidine → glutamate + histidine + methionine  (cytosol)

81. Hydrolysis of GluThr (MAR11052)
   H2O + Glutamyl-Threonine → glutamate + threonine  (cytosol)

82. Hydrolysis of GluThrLys (MAR11053)
   2 H2O + Glutamyl-Threonyl-Lysine → glutamate + lysine + threonine  (cytosol)

83. Hydrolysis of GluTrpAla (MAR11054)
   2 H2O + Glutamyl-Tryptophanyl-Alanine → alanine + glutamate + tryptophan  (cytosol)

84. Hydrolysis of GlyHisAsn (MAR11055)
   2 H2O + Glycyl-Histidyl-Asparagine → asparagine + glycine + histidine  (cytosol)

85. Hydrolysis of GlyHisLys (MAR11056)
   2 H2O + Glycyl-Histidyl-Lysine → glycine + histidine + lysine  (cytosol)

86. Hydrolysis of GlyLysCys (MAR11057)
   2 H2O + Glycyl-Lysyl-Cysteine → cysteine + glycine + lysine  (cytosol)

87. Hydrolysis of GlyLysPhe (MAR11058)
   2 H2O + Glycyl-Lysyl-Phenylalanine → glycine + lysine + phenylalanine  (cytosol)

88. Hydrolysis of GlyTyrLys (MAR11059)
   2 H2O + Glycyl-Tyrosyl-Lysine → glycine + lysine + tyrosine  (cytosol)

89. Hydrolysis of GlyValHis (MAR11060)
   2 H2O + Glycyl-Valyl-Histidine → glycine + histidine + valine  (cytosol)

90. Hydrolysis of HisArgCys (MAR11061)
   2 H2O + Histidyl-Arginyl-Cysteine → arginine + cysteine + histidine  (cytosol)

91. Hydrolysis of HisArgSer (MAR11062)
   2 H2O + Histidyl-Arginyl-Serine → arginine + histidine + serine  (cytosol)

92. Hydrolysis of HisAsp (MAR11063)
   H2O + Histidyl-Aspartate → aspartate + histidine  (cytosol)

93. Hydrolysis of HisCysCys (MAR11064)
   2 H2O + Histidyl-Cystyl-Cysteine → 2 cysteine + histidine  (cytosol)

94. Hydrolysis of HisGlnAla (MAR11065)
   2 H2O + Histidyl-Glutaminyl-Alanine → alanine + glutamine + histidine  (cytosol)

95. Hydrolysis of HisGlu (MAR11066)
   H2O + Histidyl-Glutamate → glutamate + histidine  (cytosol)

96. Hydrolysis of HisGluGln (MAR11067)
   2 H2O + Histidyl-Glutamyl-Glutamine → glutamate + glutamine + histidine  (cytosol)

97. Hydrolysis of HisGlyLys (MAR11068)
   2 H2O + Histidyl-Glycyl-Lysine → glycine + histidine + lysine  (cytosol)

98. Hydrolysis of HisHisLys (MAR11069)
   2 H2O + Histidyl-Histidyl-Lysine → 2 histidine + lysine  (cytosol)

99. Hydrolysis of HisLysAla (MAR11070)
   2 H2O + Histidyl-Lysyl-Alanine → alanine + histidine + lysine  (cytosol)

100. Hydrolysis of HisLysGlu (MAR11071)
   2 H2O + Histidyl-Lysyl-Glutamate → glutamate + histidine + lysine  (cytosol)

101. Hydrolysis of HisLysIle (MAR11072)
   2 H2O + Histidyl-Lysyl-Isoleucine → histidine + isoleucine + lysine  (cytosol)

102. Hydrolysis of HisLysThr (MAR11073)
   2 H2O + Histidyl-Lysyl-Threonine → histidine + lysine + threonine  (cytosol)

103. Hydrolysis of HisLysVal (MAR11074)
   2 H2O + Histidyl-Lysyl-Valine → histidine + lysine + valine  (cytosol)

104. Hydrolysis of HisMet (MAR11075)
   H2O + Histidyl-Methionine → histidine + methionine  (cytosol)

105. Hydrolysis of HisMetGln (MAR11076)
   2 H2O + Histidyl-Methionyl-Glutamine → glutamine + histidine + methionine  (cytosol)

106. Hydrolysis of HisPheArg (MAR11077)
   2 H2O + Histidyl-Phenylalanyl-Arginine → arginine + histidine + phenylalanine  (cytosol)

107. Hydrolysis of HisProLys (MAR11078)
   2 H2O + Histidyl-Prolyl-Lysine → histidine + lysine + proline  (cytosol)

108. Hydrolysis of HisTrpHis (MAR11079)
   2 H2O + Histidyl-Tryptophanyl-Histidine → 2 histidine + tryptophan  (cytosol)

109. Hydrolysis of IleArgIle (MAR11080)
   2 H2O + Isoleucyl-Arginyl-Isoleucine → arginine + 2 isoleucine  (cytosol)

110. Hydrolysis of IleAsnHis (MAR11081)
   2 H2O + Isoleucyl-Asparaginyl-Histidine → asparagine + histidine + isoleucine  (cytosol)

111. Hydrolysis of IleAsp (MAR11082)
   H2O + Isolecyl-Aspartate → aspartate + isoleucine  (cytosol)

112. Hydrolysis of IleGlnGlu (MAR11083)
   2 H2O + Isolecyl-Glutaminyl-Glutamate → glutamate + glutamine + isoleucine  (cytosol)

113. Hydrolysis of IleGlyArg (MAR11084)
   2 H2O + Isolecyl-Glycyl-Arginine → arginine + glycine + isoleucine  (cytosol)

114. Hydrolysis of IleProLys (MAR11085)
   2 H2O + Isolecyl-Prolyl-Lysine → isoleucine + lysine + proline  (cytosol)

115. Hydrolysis of IleSerArg (MAR11086)
   2 H2O + Isolecyl-Seryl-Arginine → arginine + isoleucine + serine  (cytosol)

116. Hydrolysis of IleTrpTyr (MAR11087)
   2 H2O + Isolecyl-Tryptophanyl-Tyrosine → isoleucine + tryptophan + tyrosine  (cytosol)

117. Hydrolysis of LeuAlaArg (MAR11088)
   2 H2O + Leucyl-Alanyl-Arginine → alanine + arginine + leucine  (cytosol)

118. Hydrolysis of LeuAsnAsp (MAR11089)
   2 H2O + Leucyl-Asparaginyl-Aspartate → asparagine + aspartate + leucine  (cytosol)

119. Hydrolysis of LeuAspLys (MAR11090)
   2 H2O + Leucyl-Aspartyl-Lysine → aspartate + leucine + lysine  (cytosol)

120. Hydrolysis of LeuLeuTrp (MAR11091)
   2 H2O + Leucyl-Leucyl-Tryptophan → 2 leucine + tryptophan  (cytosol)

121. Hydrolysis of LeuPro (MAR11092)
   H2O + Leucyl-Proline → leucine + proline  (cytosol)

122. Hydrolysis of LeuProArg (MAR11093)
   2 H2O + Leucyl-Prolyl-Arginine → arginine + leucine + proline  (cytosol)

123. Hydrolysis of LeuSerTrp (MAR11094)
   2 H2O + Leucyl-Seryl-Tryptophan → leucine + serine + tryptophan  (cytosol)

124. Hydrolysis of LeuTrp (MAR11095)
   H2O + Leucyl-Tryptophan → leucine + tryptophan  (cytosol)

125. Hydrolysis of LeuTrpArg (MAR11096)
   2 H2O + Leucyl-Tryptophanyl-Arginine → arginine + leucine + tryptophan  (cytosol)

126. Hydrolysis of LeuTyrTyr (MAR11097)
   2 H2O + Leucyl-Tyrosyl-Tyrosine → leucine + 2 tyrosine  (cytosol)

127. Hydrolysis of LeuVal (MAR11098)
   H2O + Leucyl-Valine → leucine + valine  (cytosol)

128. Hydrolysis of LysArgLeu (MAR11099)
   2 H2O + Lysyl-Arginyl-Leucine → arginine + leucine + lysine  (cytosol)

129. Hydrolysis of LysCysHis (MAR11100)
   2 H2O + Lysyl-Cysteinyl-Histidine → cysteine + histidine + lysine  (cytosol)

130. Hydrolysis of LysGlnPhe (MAR11101)
   2 H2O + Lysyl-Glutaminyl-Phenylalanine → glutamine + lysine + phenylalanine  (cytosol)

131. Hydrolysis of LysGluGlu (MAR11102)
   2 H2O + Lysyl-Glutamyl-Glutamate → 2 glutamate + lysine  (cytosol)

132. Hydrolysis of LysLysLys (MAR11103)
   2 H2O + Lysyl-Lysyl-Lysine → 3 lysine  (cytosol)

133. Hydrolysis of LysPheIle (MAR11104)
   2 H2O + Lysyl-Phenylalanyl-Isoleucine → isoleucine + lysine + phenylalanine  (cytosol)

134. Hydrolysis of LysTrpArg (MAR11105)
   2 H2O + Lysyl-Tryptophanyl-Arginine → arginine + lysine + tryptophan  (cytosol)

135. Hydrolysis of LysTyrIle (MAR11106)
   2 H2O + Lysyl-Tyrosyl-Isoleucine → isoleucine + lysine + tyrosine  (cytosol)

136. Hydrolysis of LysValPhe (MAR11107)
   2 H2O + Lysyl-Valyl-Phenylalanine → lysine + phenylalanine + valine  (cytosol)

137. Hydrolysis of LysValTrp (MAR11108)
   2 H2O + Lysyl-Valyl-Tryptophan → lysine + tryptophan + valine  (cytosol)

138. Hydrolysis of MetArgLeu (MAR11109)
   2 H2O + Methionyl-Arginyl-Leucine → arginine + leucine + methionine  (cytosol)

139. Hydrolysis of MetAsnTyr (MAR11110)
   2 H2O + Methionyl-Asparaginyl-Tyrosine → asparagine + methionine + tyrosine  (cytosol)

140. Hydrolysis of MetGlnTyr (MAR11111)
   2 H2O + Methionyl-Glutaminyl-Tyrosine → glutamine + methionine + tyrosine  (cytosol)

141. Hydrolysis of MetGlyArg (MAR11112)
   2 H2O + Methionyl-Glycyl-Arginine → arginine + glycine + methionine  (cytosol)

142. Hydrolysis of MetHisLys (MAR11113)
   2 H2O + Methionyl-Histidyl-Lysine → histidine + lysine + methionine  (cytosol)

143. Hydrolysis of MetMetIle (MAR11114)
   2 H2O + Methionyl-Methionyl-Isoleucine → isoleucine + 2 methionine  (cytosol)

144. Hydrolysis of MetPheArg (MAR11115)
   2 H2O + Methionyl-Phenylalanyl-Arginine → arginine + methionine + phenylalanine  (cytosol)

145. Hydrolysis of MetTrpPhe (MAR11116)
   2 H2O + Methionyl-Tryptophanyl-Phenylalanine → methionine + phenylalanine + tryptophan  (cytosol)

146. Hydrolysis of PheAsnMet (MAR11117)
   2 H2O + Phenylalanyl-Asparaginyl-Methionine → asparagine + methionine + phenylalanine  (cytosol)

147. Hydrolysis of PheAsp (MAR11118)
   H2O + Phenylalanyl-Aspartate → aspartate + phenylalanine  (cytosol)

148. Hydrolysis of PheGlnPhe (MAR11119)
   2 H2O + Phenylalanyl-Glutaminyl-Phenylalanine → glutamine + 2 phenylalanine  (cytosol)

149. Hydrolysis of PheLeu (MAR11120)
   H2O + Phenylalanyl-Leucine → leucine + phenylalanine  (cytosol)

150. Hydrolysis of PheLeuAsp (MAR11121)
   2 H2O + Phenylalanyl-Leucyl-Aspartate → aspartate + leucine + phenylalanine  (cytosol)

151. Hydrolysis of PheLeuHis (MAR11122)
   2 H2O + Phenylalanyl-Leucyl-Histidine → histidine + leucine + phenylalanine  (cytosol)

152. Hydrolysis of PheLysAla (MAR11123)
   2 H2O + Phenylalanyl-Lysyl-Alanine → alanine + lysine + phenylalanine  (cytosol)

153. Hydrolysis of PheLysPro (MAR11124)
   2 H2O + Phenylalanyl-Lysyl-Proline → lysine + phenylalanine + proline  (cytosol)

154. Hydrolysis of PhePhe (MAR11125)
   H2O + Phenylalanyl-Phenylalanine → 2 phenylalanine  (cytosol)

155. Hydrolysis of PhePheAsn (MAR11126)
   2 H2O + Phenylalanyl-Phenylalaninyl-Asparagine → asparagine + 2 phenylalanine  (cytosol)

156. Hydrolysis of PhePheThr (MAR11127)
   2 H2O + Phenylalanyl-Phenylalaninyl-Threonine → 2 phenylalanine + threonine  (cytosol)

157. Hydrolysis of PheProArg (MAR11128)
   2 H2O + Phenylalanyl-Prolyl-Arginine → arginine + phenylalanine + proline  (cytosol)

158. Hydrolysis of PheSerTrp (MAR11129)
   2 H2O + Phenylalanyl-Seryl-Tryptophan → phenylalanine + serine + tryptophan  (cytosol)

159. Hydrolysis of PheThrLys (MAR11130)
   2 H2O + Phenylalanyl-Threonyl-Lysine → lysine + phenylalanine + threonine  (cytosol)

160. Hydrolysis of PheTrpLeu (MAR11131)
   2 H2O + Phenylalanyl-Tryptophanyl-Leucine → leucine + phenylalanine + tryptophan  (cytosol)

161. Hydrolysis of PheTyr (MAR11132)
   H2O + Phenylalanyl-Tyrosine → phenylalanine + tyrosine  (cytosol)

162. Hydrolysis of PheTyrGln (MAR11133)
   2 H2O + Phenylalanyl-Tyrosinyl-Glutamine → glutamine + phenylalanine + tyrosine  (cytosol)

163. Hydrolysis of PheTyrLys (MAR11134)
   2 H2O + Phenylalanyl-Tyrosinyl-Lysine → lysine + phenylalanine + tyrosine  (cytosol)

164. Hydrolysis of ProArgAsp (MAR11135)
   2 H2O + Prolyl-Arginyl-Aspartate → arginine + aspartate + proline  (cytosol)

165. Hydrolysis of ProArgCys (MAR11136)
   2 H2O + Prolyl-Arginyl-Cysteine → arginine + cysteine + proline  (cytosol)

166. Hydrolysis of ProAsnCys (MAR11137)
   2 H2O + Prolyl-Asparaginyl-Cysteine → asparagine + cysteine + proline  (cytosol)

167. Hydrolysis of ProCys (MAR11138)
   H2O + Prolyl-Cysteine → cysteine + proline  (cytosol)

168. Hydrolysis of ProGlnPro (MAR11139)
   2 H2O + Prolyl-Glutaminyl-Proline → glutamine + 2 proline  (cytosol)

169. Hydrolysis of ProGluLys (MAR11140)
   2 H2O + Prolyl-Glutamatsyl-Lysine → glutamate + lysine + proline  (cytosol)

170. Hydrolysis of ProHis (MAR11141)
   H2O + Prolyl-Histidine → histidine + proline  (cytosol)

171. Hydrolysis of ProHisTyr (MAR11142)
   2 H2O + Prolyl-Histidyl-Tyrosine → histidine + proline + tyrosine  (cytosol)

172. Hydrolysis of ProLeuArg (MAR11143)
   2 H2O + Prolyl-Leucyl-Arginine → arginine + leucine + proline  (cytosol)

173. Hydrolysis of ProLysPro (MAR11144)
   2 H2O + Prolyl-Lysyl-Proline → lysine + 2 proline  (cytosol)

174. Hydrolysis of ProPhe (MAR11145)
   H2O + Prolyl-Phenylalanine → phenylalanine + proline  (cytosol)

175. Hydrolysis of ProProArg (MAR11146)
   2 H2O + Prolyl-Prolyl-Arginine → arginine + 2 proline  (cytosol)

176. Hydrolysis of ProProPro (MAR11147)
   2 H2O + Prolyl-Prolyl-Proline → 3 proline  (cytosol)

177. Hydrolysis of ProTrpLys (MAR11148)
   2 H2O + Prolyl-Tryptophanyl-Lysine → lysine + proline + tryptophan  (cytosol)

178. Hydrolysis of ProTrpThr (MAR11149)
   2 H2O + Prolyl-Tryptophanyl-Threonine → proline + threonine + tryptophan  (cytosol)

179. Hydrolysis of ProValGln (MAR11150)
   2 H2O + Prolyl-Valyl-Glutamine → glutamine + proline + valine  (cytosol)

180. Hydrolysis of SerArgAla (MAR11151)
   2 H2O + Seryl-Arginyl-Alanine → alanine + arginine + serine  (cytosol)

181. Hydrolysis of SerArgTrp (MAR11152)
   2 H2O + Seryl-Arginyl-Tryptophan → arginine + serine + tryptophan  (cytosol)

182. Hydrolysis of SerCysArg (MAR11153)
   2 H2O + Seryl-Cysteinyl-Arginine → arginine + cysteine + serine  (cytosol)

183. Hydrolysis of SerGlyGlu (MAR11154)
   2 H2O + Seryl-Glycyl-Glutamate → glutamate + glycine + serine  (cytosol)

184. Hydrolysis of SerLysHis (MAR11155)
   2 H2O + Seryl-Lysyl-Histidine → histidine + lysine + serine  (cytosol)

185. Hydrolysis of SerPheLys (MAR11156)
   2 H2O + Seryl-Phenylalanyl-Lysine → lysine + phenylalanine + serine  (cytosol)

186. Hydrolysis of SerTrpHis (MAR11157)
   2 H2O + Seryl-Tryptophanyl-Histidine → histidine + serine + tryptophan  (cytosol)

187. Hydrolysis of ThrArgTyr (MAR11158)
   2 H2O + Threonyl-Arginyl-Tyrosine → arginine + threonine + tyrosine  (cytosol)

188. Hydrolysis of ThrAsnTyr (MAR11159)
   2 H2O + Threonyl-Asparaginyl-Tyrosine → asparagine + threonine + tyrosine  (cytosol)

189. Hydrolysis of ThrGlnGlu (MAR11160)
   2 H2O + Threonyl-Glutaminyl-Glutamate → glutamate + glutamine + threonine  (cytosol)

190. Hydrolysis of ThrGlnTyr (MAR11161)
   2 H2O + Threonyl-Glutaminyl-Tyrosine → glutamine + threonine + tyrosine  (cytosol)

191. Hydrolysis of ThrHisHis (MAR11162)
   2 H2O + Threonyl-Histidinyl-Histidine → 2 histidine + threonine  (cytosol)

192. Hydrolysis of ThrIleArg (MAR11163)
   2 H2O + Threonyl-Isoleucyl-Arginine → arginine + isoleucine + threonine  (cytosol)

193. Hydrolysis of ThrMetArg (MAR11164)
   2 H2O + Threonyl-Methionyl-Arginine → arginine + methionine + threonine  (cytosol)

194. Hydrolysis of ThrPheArg (MAR11165)
   2 H2O + Threonyl-Phenylalanyl-Arginine → arginine + phenylalanine + threonine  (cytosol)

195. Hydrolysis of ThrSerArg (MAR11166)
   2 H2O + Threonyl-Seryl-Arginine → arginine + serine + threonine  (cytosol)

196. Hydrolysis of ThrThrArg (MAR11167)
   2 H2O + Threonyl-Threonyl-Arginine → arginine + 2 threonine  (cytosol)

197. Hydrolysis of ThrTyrMet (MAR11168)
   2 H2O + Threonyl-Tyrosyl-Methionine → methionine + threonine + tyrosine  (cytosol)

198. Hydrolysis of TrpAlaPro (MAR11169)
   2 H2O + Tryptophanyl-Alanyl-Proline → alanine + proline + tryptophan  (cytosol)

199. Hydrolysis of TrpArgAla (MAR11170)
   2 H2O + Tryptophanyl-Arginyl-Alanine → alanine + arginine + tryptophan  (cytosol)

200. Hydrolysis of TrpAspAsp (MAR11171)
   2 H2O + Tryptophanyl-Aspartyl-Aspartate → 2 aspartate + tryptophan  (cytosol)

201. Hydrolysis of TrpGlnGln (MAR11172)
   2 H2O + Tryptophanyl-Glutaminyl-Glutamine → 2 glutamine + tryptophan  (cytosol)

202. Hydrolysis of TrpGluGly (MAR11173)
   2 H2O + Tryptophanyl-Glutamyl-Glycine → glutamate + glycine + tryptophan  (cytosol)

203. Hydrolysis of TrpGluLeu (MAR11174)
   2 H2O + Tryptophanyl-Glutamyl-Leucine → glutamate + leucine + tryptophan  (cytosol)

204. Hydrolysis of TrpGluPro (MAR11175)
   2 H2O + Tryptophanyl-Glutamyl-Proline → glutamate + proline + tryptophan  (cytosol)

205. Hydrolysis of TrpGluTyr (MAR11176)
   2 H2O + Tryptophanyl-Glutamyl-Tyrosine → glutamate + tryptophan + tyrosine  (cytosol)

206. Hydrolysis of TrpGlyVal (MAR11179)
   2 H2O + Tryptophanyl-Glycyl-Valine → glycine + tryptophan + valine  (cytosol)

207. Hydrolysis of TrpHisMet (MAR11180)
   2 H2O + Tryptophanyl-Histidyl-Methionine → histidine + methionine + tryptophan  (cytosol)

208. Hydrolysis of TrpIleLys (MAR11181)
   2 H2O + Tryptophanyl-Isoleucyl-Lysine → isoleucine + lysine + tryptophan  (cytosol)

209. Hydrolysis of TrpIleTrp (MAR11182)
   2 H2O + Tryptophanyl-Isoleucyl-Tryptophan → isoleucine + 2 tryptophan  (cytosol)

210. Hydrolysis of TrpLeuVal (MAR11183)
   2 H2O + Tryptophanyl-Leucyl-Valine → leucine + tryptophan + valine  (cytosol)

211. Hydrolysis of TrpLys (MAR11184)
   H2O + Tryptophanyl-Lysine → lysine + tryptophan  (cytosol)

212. Hydrolysis of TrpMetArg (MAR11185)
   2 H2O + Tryptophanyl-Methionyl-Arginine → arginine + methionine + tryptophan  (cytosol)

213. Hydrolysis of TrpMetVal (MAR11186)
   2 H2O + Tryptophanyl-Methionyl-Valine → methionine + tryptophan + valine  (cytosol)

214. Hydrolysis of TrpPhe (MAR11187)
   H2O + Tryptophanyl-Phenylalanine → phenylalanine + tryptophan  (cytosol)

215. Hydrolysis of TrpProLeu (MAR11189)
   2 H2O + Tryptophanyl-Prolyl-Leucine → leucine + proline + tryptophan  (cytosol)

216. Hydrolysis of TrpProVal (MAR11190)
   2 H2O + Tryptophanyl-Prolyl-Valine → proline + tryptophan + valine  (cytosol)

217. Hydrolysis of TrpSerTyr (MAR11191)
   2 H2O + Tryptophanyl-Seryl-Tyrosine → serine + tryptophan + tyrosine  (cytosol)

218. Hydrolysis of TrpThrGlu (MAR11192)
   2 H2O + Tryptophanyl-Threonyl-Glutamate → glutamate + threonine + tryptophan  (cytosol)

219. Hydrolysis of TrpThrIle (MAR11193)
   2 H2O + Tryptophanyl-Threonyl-Isoleucine → isoleucine + threonine + tryptophan  (cytosol)

220. Hydrolysis of TrpThrTyr (MAR11194)
   2 H2O + Tryptophanyl-Threonyl-Tyrosine → threonine + tryptophan + tyrosine  (cytosol)

221. Hydrolysis of TrpTyrGln (MAR11195)
   2 H2O + Tryptophanyl-Tyrosyl-Glutamine → glutamine + tryptophan + tyrosine  (cytosol)

222. Hydrolysis of TrpTyrTyr (MAR11196)
   2 H2O + Tryptophanyl-Tyrosyl-Tyrosine → tryptophan + 2 tyrosine  (cytosol)

223. Hydrolysis of TrpValAsp (MAR11197)
   2 H2O + Tryptophanyl-Valyl-Aspartate → aspartate + tryptophan + valine  (cytosol)

224. Hydrolysis of TyrAla (MAR11198)
   H2O + Tyrosyl-Alanine → alanine + tyrosine  (cytosol)

225. Hydrolysis of TyrAlaPhe (MAR11199)
   2 H2O + Tyrosyl-Alaninyl-Phenylalanine → alanine + phenylalanine + tyrosine  (cytosol)

226. Hydrolysis of TyrArgGlu (MAR11200)
   2 H2O + Tyrosyl-Arginyl-Glutamate → arginine + glutamate + tyrosine  (cytosol)

227. Hydrolysis of TyrArgSer (MAR11201)
   2 H2O + Tyrosyl-Arginyl-Serine → arginine + serine + tyrosine  (cytosol)

228. Hydrolysis of TyrAspArg (MAR11202)
   2 H2O + Tyrosyl-Aspartyl-Arginine → arginine + aspartate + tyrosine  (cytosol)

229. Hydrolysis of TyrCysGly (MAR11203)
   2 H2O + Tyrosyl-Cysteinyl-Glycine → cysteine + glycine + tyrosine  (cytosol)

230. Hydrolysis of TyrCysThr (MAR11204)
   2 H2O + Tyrosyl-Cysteinyl-Threonine → cysteine + threonine + tyrosine  (cytosol)

231. Hydrolysis of TyrGlu (MAR11205)
   H2O + Tyrosyl-Glutamate → glutamate + tyrosine  (cytosol)

232. Hydrolysis of TyrLeuArg (MAR11206)
   2 H2O + Tyrosyl-Leucyl-Arginine → arginine + leucine + tyrosine  (cytosol)

233. Hydrolysis of TyrPheTyr (MAR11207)
   2 H2O + Tyrosyl-Phenylalanyl-Tyrosine → phenylalanine + 2 tyrosine  (cytosol)

234. Hydrolysis of TyrThr (MAR11208)
   H2O + Tyrosyl-Threonine → threonine + tyrosine  (cytosol)

235. Hydrolysis of TyrTrpPhe (MAR11209)
   2 H2O + Tyrosyl-Tryptophanyl-Phenylalanine → phenylalanine + tryptophan + tyrosine  (cytosol)

236. Hydrolysis of TyrTyr (MAR11210)
   H2O + Tyrosyl-Tyrosine → 2 tyrosine  (cytosol)

237. Hydrolysis of TyrValMet (MAR11211)
   2 H2O + Tyrosyl-Valyl-Methionine → methionine + tyrosine + valine  (cytosol)

238. Hydrolysis of ValArgGly (MAR11212)
   2 H2O + Valyl-Arginyl-Glycine → arginine + glycine + valine  (cytosol)

239. Hydrolysis of ValHisAsn (MAR11213)
   2 H2O + Valyl-Histidyl-Asparagine → asparagine + histidine + valine  (cytosol)

240. Hydrolysis of ValLeuPhe (MAR11214)
   2 H2O + Valyl-Leucyl-Phenylalanine → leucine + phenylalanine + valine  (cytosol)

241. Hydrolysis of ValLysTyr (MAR11215)
   2 H2O + Valyl-Lysyl-Tyrosine → lysine + tyrosine + valine  (cytosol)

242. Hydrolysis of ValPheArg (MAR11216)
   2 H2O + Valyl-Phenylalanyl-Arginine → arginine + phenylalanine + valine  (cytosol)

243. Hydrolysis of ValProTrp (MAR11217)
   2 H2O + Valyl-Prolyl-Tryptophan → proline + tryptophan + valine  (cytosol)

244. Hydrolysis of ValSerArg (MAR11218)
   2 H2O + Valyl-Seryl-Arginine → arginine + serine + valine  (cytosol)

245. Hydrolysis of ValTrpPhe (MAR11219)
   2 H2O + Valyl-Tryptophanyl-Phenylalanine → phenylalanine + tryptophan + valine  (cytosol)

246. Hydrolysis of ValTrpVal (MAR11220)
   2 H2O + Valyl-Tryptophanyl-Valine → tryptophan + 2 valine  (cytosol)

247. Hydrolysis of ValVal (MAR11221)
   H2O + Valyl-Valine → 2 valine  (cytosol)

248. Hydrolysis of TrpGlyAsp (MAR11222)
   2 H2O + Tryptophanyl-Glycyl-Aspartate → aspartate + glycine + tryptophan  (cytosol)

249. Hydrolysis of Glycylleucine (MAR11411), EC 3.4.13.-
   H2O + Glycylleucine → glycine + leucine  (cytosol)
   Genes: DPEP1 or CNDP2
   Evidence: PMID 4074331, 964683

250. Hydrolysis of Glycylphenylalanine (MAR11413)
   H2O + Glycyl-Phenylalanine → glycine + phenylalanine  (cytosol)
   Note: most probable reaction. added during gap filling.

251. Hydrolysis of Prolylglycine (MAR11414), EC 3.4.13.9
   H2O + Glycylproline → glycine + proline  (cytosol)
   Genes: PEPD
   Evidence: PMID 14580160, 2317925, 18340504, 5817414